# De Novo Triacylglycerol Biosynthesis TG(i-24:0/a-15:0/i-19:0) (SMP0042881, PW043785)

Organism: Homo sapiens
Category: Metabolite Pathway / Metabolic

## Summary
A triglyceride (TG, triacylglycerol, TAG, or triacylglyceride) is an ester derived from glycerol and three fatty acids. Triglycerides are the main constituents of body fat in humans and other animals, as well as vegetable fat. They are also present in the blood to enable the bidirectional transference of adipose fat and blood glucose from the liver, and are a major component of human skin oils. (Wikipedia) De novo biosynthesis of triglycerides is also known as the phosphatidic acid pathway, and it is mainly associated with the liver and adipose tissue. All membrane-localized enzymes are coloured dark green in the image. First, dihydroxyacetone phosphate (or glycerone phosphate) from glycolysis is used by the cytosolic enzyme glycerol-3-phosphate dehydrogenase [NAD(+)] to synthesize sn-glycerol 3-phosphate. Second, the mitochondrial outer membrane enzyme glycerol-3-phosphate acyltransferase esterifies an acyl-group to the sn-1 position of sn-glycerol 3-phosphate to form 1-acyl-sn-glycerol 3-phosphate (lysophosphatidic acid or LPA). The next three steps are localized to the endoplasmic reticulum membrane. The enzyme 1-acyl-sn-glycerol-3-phosphate acyltransferase converts LPA into phosphatidic acid (1,2-diacyl-sn-glycerol 3-phosphate) by esterifying an acyl-group to the sn-2 position of the glycerol backbone. Next, magnesium-dependent phosphatidate phosphatase catalyzes the conversion of phosphatidic acid into diacylglycerol. Last, the enzyme diacylglycerol O-acyltransferase synthesizes triacylglycerol from diacylglycerol and a fatty acyl-CoA.

## Proteins
Glycerol-3-phosphate acyltransferase 1, mitochondrial (GPAM, Q9HCL2); Glycerol-3-phosphate dehydrogenase [NAD(+)], cytoplasmic (GPD1, P21695); 1-acyl-sn-glycerol-3-phosphate acyltransferase alpha (AGPAT1, Q99943); Diacylglycerol O-acyltransferase 1 (DGAT1, O75907); Phosphatidate phosphatase LPIN1 (LPIN1, Q14693)

## Metabolites
Anteisopentadecanoyl-CoA; Coenzyme A; DG(i-24:0/a-15:0/0:0); Dihydroxyacetone phosphate; Glycerol 3-phosphate; Hydrogen Ion; Isononadecanoyl-CoA; Isotetracosanoyl-CoA; LPA(i-24:0/0:0); NAD; NADH; PA(i-24:0/a-15:0); Phosphate; TG(i-24:0/a-15:0/i-19:0); Water

## Reactions and transport
1. NADH + Dihydroxyacetone phosphate + Hydrogen Ion => NAD + Glycerol 3-phosphate; catalysed by Glycerol-3-phosphate dehydrogenase [NAD(+)], cytoplasmic (GPD1)
2. Isotetracosanoyl-CoA + Glycerol 3-phosphate => Coenzyme A + LPA(i-24:0/0:0); catalysed by Glycerol-3-phosphate acyltransferase 1, mitochondrial (GPAM)
3. Anteisopentadecanoyl-CoA + LPA(i-24:0/0:0) => Coenzyme A + PA(i-24:0/a-15:0); catalysed by 1-acyl-sn-glycerol-3-phosphate acyltransferase alpha (AGPAT1)
4. PA(i-24:0/a-15:0) + Water => DG(i-24:0/a-15:0/0:0) + Phosphate; catalysed by Phosphatidate phosphatase LPIN1 (LPIN1)
5. Isononadecanoyl-CoA + DG(i-24:0/a-15:0/0:0) => Coenzyme A + TG(i-24:0/a-15:0/i-19:0); catalysed by Diacylglycerol O-acyltransferase 1 (DGAT1)

## Linked pathways
Glycolysis via Dihydroxyacetone phosphate

## References
PMID 18238778, PMID 21873652, PMID 16214399, PMID 8944226, PMID 24549054, PMID 7772607, PMID 14702039, PMID 17974005